Sulfur cycle - Bacteroides thetaiotaomicron 7330
KEGG pathway btho01320
Organism: Bacteroides thetaiotaomicron 7330 (Prokaryotes > Bacteria > Bacteroidota > Bacteroides)
Genes are placed on KEGG's reference pathway by orthology. The organism may not use every step.
Class: Pathway map

Sulfur is one of the six most common chemical elements CHNOPS that constitute living organisms. This map shows a biogeochemical cycle of sulfur compounds and how different microorganisms are responsible for chemical transformations under different environments including atmospheric, hydrospheric and lithospheric environments. Details of chemical reactions and responsible enzymes are shown in map00920 for Sulfur metabolism. Here chemical transformations are represented by KEGG modules, including sulfur reduction from elemental sulfur to hydrogen sulfide by sulfur-reducing bacteria and archaea, sulfide oxidation from hydrogen sulfide to elemental sulfur by sulfur-oxidizing phototrophs, sulfur oxidataion from thiosulfate to sulfate by sulfur-oxidizing chemotrophs, dissimilatory sulfate reduction by sulfate-reducing bacteria and archaea, and assimilatory sulfate reduction by both prokaryotes and eukaryotes excluding animals.

## Reactions
Sulfate => Adenylyl sulfate. ATP + Sulfate <=> Diphosphate + Adenylyl sulfate (R00529, EC 2.7.7.4). Catalysed by sulfate adenylyltransferase subunit 1: cysN (Btheta7330_02963); sulfate adenylyltransferase subunit 2: cysD (Btheta7330_02964).
Adenylyl sulfate => 3'-Phosphoadenylyl sulfate. ATP + Adenylyl sulfate <=> ADP + 3'-Phosphoadenylyl sulfate (R00509, EC 2.7.1.25). Catalysed by adenylylsulfate kinase: cysC (Btheta7330_02965).
Hydrogen sulfide => L-Cysteine. O-Acetyl-L-serine + Hydrogen sulfide <=> L-Cysteine + Acetate (R00897, EC 2.5.1.47). Catalysed by cysteine synthase: cysK1_1 (Btheta7330_00039), cysK1_2 (Btheta7330_01159).

## Other genes on the map
Btheta7330_02010: TQO small subunit DoxD [K05908; EC 1.8.5.2]

## Modules complete in this genome
Cysteine biosynthesis, serine => cysteine (M00021)
